modelSCE_COL (edkerk/pcSecYeastSpecies): Reactions with no subsystem (part 20 of 122)
Organism: Saccharomyces cerevisiae S288C
21256 reactions and 874 genes.

reaction | equation | compartment | EC | gene rule | PMID
PI 4,5-P2 phosphatase (1-18:1, 2-18:1), cell envelope | 1-phosphatidyl-1D-myo-inositol 4,5-bisphosphate (1-18:1, 2-18:1) + H2O -> 1-phosphatidyl-1D-myo-inositol 4-phosphate (1-18:1, 2-18:1) + phosphate | cell envelope | - | INP53 [YOR109W] | -
PI 3-P phosphatase (1-18:1, 2-18:1), cell envelope | H2O + 1-phosphatidyl-1D-myo-inositol 3-phosphate (1-18:1, 2-18:1) -> 1-phosphatidyl-1D-myo-inositol (1-18:1, 2-18:1) + phosphate | cell envelope | - | INP53 [YOR109W] | -
PI 3,5-P2 phosphatase (1-18:1, 2-18:1), cell envelope | H2O + 1-phosphatidyl-1D-myo-inositol 3,5-bisphosphate (1-18:1, 2-18:1) -> phosphate + 1-phosphatidyl-1D-myo-inositol 3-phosphate (1-18:1, 2-18:1) | cell envelope | - | INP53 [YOR109W] | -
PI 3,5-P2 phosphatase (1-16:0, 2-16:1), cytoplasm | H2O + 1-phosphatidyl-1D-myo-inositol 3,5-bisphosphate (1-16:0, 2-16:1) -> phosphate + 1-phosphatidyl-1D-myo-inositol 3-phosphate (1-16:0, 2-16:1) | cytoplasm | - | INP52 [YNL106C] | -
PI 3-P phosphatase (1-16:0, 2-16:1), cytoplasm | H2O + 1-phosphatidyl-1D-myo-inositol 3-phosphate (1-16:0, 2-16:1) -> phosphate + 1-phosphatidyl-1D-myo-inositol (1-16:0, 2-16:1) | cytoplasm | - | YMR1 [YJR110W] | -
1-phosphatidyl-1D-myo-inositol (1-16:0, 2-16:1) [cytoplasm] SLIME rxn | 1-phosphatidyl-1D-myo-inositol (1-16:0, 2-16:1) -> 0.809028 1-phosphatidyl-1D-myo-inositol backbone + 0.256429 C16:0 chain + 0.254413 C16:1 chain | cytoplasm | - | - | -
lipid backbone pseudoreaction | 0.0265829 ergosterol + 0.0069103 1-phosphatidyl-1D-myo-inositol backbone + 0.0068058 ergosterol ester backbone + 0.0014801 fatty acid backbone + 0.0059508 phosphatidyl-L-serine backbone + 0.025783 phosphatidylcholine backbone + 0.0069293 phosphatidylethanolamine backbone + 0.0068571 triglyceride backbone -> lipid backbone | cytoplasm | - | - | -
lipid pseudoreaction - merge | lipid backbone + lipid chain -> lipid | cytoplasm | - | - | -
lipid chain pseudoreaction | 0.00226632 C18:0 chain + 0.00808584 C16:0 chain + 0.0237302 C16:1 chain + 0.00870664 C18:1 chain -> lipid chain | cytoplasm | - | - | -
PI 3-P phosphatase (1-16:0, 2-16:1), cytoplasm | H2O + 1-phosphatidyl-1D-myo-inositol 3-phosphate (1-16:0, 2-16:1) -> phosphate + 1-phosphatidyl-1D-myo-inositol (1-16:0, 2-16:1) | cytoplasm | - | INP52 [YNL106C] | -
PI 3-P phosphatase (1-16:0, 2-16:1), cytoplasm | H2O + 1-phosphatidyl-1D-myo-inositol 3-phosphate (1-16:0, 2-16:1) -> phosphate + 1-phosphatidyl-1D-myo-inositol (1-16:0, 2-16:1) | cytoplasm | - | INP53 [YOR109W] | -
PI 3,5-P2 phosphatase (1-16:0, 2-16:1), cytoplasm | H2O + 1-phosphatidyl-1D-myo-inositol 3,5-bisphosphate (1-16:0, 2-16:1) -> phosphate + 1-phosphatidyl-1D-myo-inositol 3-phosphate (1-16:0, 2-16:1) | cytoplasm | - | INP53 [YOR109W] | -
PI 3,5-P2 phosphatase (1-16:1, 2-16:1), cytoplasm | H2O + 1-phosphatidyl-1D-myo-inositol 3,5-bisphosphate (1-16:1, 2-16:1) -> phosphate + 1-phosphatidyl-1D-myo-inositol 3-phosphate (1-16:1, 2-16:1) | cytoplasm | - | INP52 [YNL106C] | -
PI 3-P phosphatase (1-16:1, 2-16:1), cytoplasm | H2O + 1-phosphatidyl-1D-myo-inositol 3-phosphate (1-16:1, 2-16:1) -> phosphate + 1-phosphatidyl-1D-myo-inositol (1-16:1, 2-16:1) | cytoplasm | - | YMR1 [YJR110W] | -
1-phosphatidyl-1D-myo-inositol (1-16:1, 2-16:1) [cytoplasm] SLIME rxn | 1-phosphatidyl-1D-myo-inositol (1-16:1, 2-16:1) -> 0.807012 1-phosphatidyl-1D-myo-inositol backbone + 0.508826 C16:1 chain | cytoplasm | - | - | -
PI 3-P phosphatase (1-16:1, 2-16:1), cytoplasm | H2O + 1-phosphatidyl-1D-myo-inositol 3-phosphate (1-16:1, 2-16:1) -> phosphate + 1-phosphatidyl-1D-myo-inositol (1-16:1, 2-16:1) | cytoplasm | - | INP52 [YNL106C] | -
PI 3-P phosphatase (1-16:1, 2-16:1), cytoplasm | H2O + 1-phosphatidyl-1D-myo-inositol 3-phosphate (1-16:1, 2-16:1) -> phosphate + 1-phosphatidyl-1D-myo-inositol (1-16:1, 2-16:1) | cytoplasm | - | INP53 [YOR109W] | -
PI 3,5-P2 phosphatase (1-16:1, 2-16:1), cytoplasm | H2O + 1-phosphatidyl-1D-myo-inositol 3,5-bisphosphate (1-16:1, 2-16:1) -> phosphate + 1-phosphatidyl-1D-myo-inositol 3-phosphate (1-16:1, 2-16:1) | cytoplasm | - | INP53 [YOR109W] | -
PI 3,5-P2 phosphatase (1-18:0, 2-16:1), cytoplasm | H2O + 1-phosphatidyl-1D-myo-inositol 3,5-bisphosphate (1-18:0, 2-16:1) -> phosphate + 1-phosphatidyl-1D-myo-inositol 3-phosphate (1-18:0, 2-16:1) | cytoplasm | - | INP52 [YNL106C] | -
PI 3-P phosphatase (1-18:0, 2-16:1), cytoplasm | H2O + 1-phosphatidyl-1D-myo-inositol 3-phosphate (1-18:0, 2-16:1) -> phosphate + 1-phosphatidyl-1D-myo-inositol (1-18:0, 2-16:1) | cytoplasm | - | YMR1 [YJR110W] | -
1-phosphatidyl-1D-myo-inositol (1-18:0, 2-16:1) [cytoplasm] SLIME rxn | 1-phosphatidyl-1D-myo-inositol (1-18:0, 2-16:1) -> 0.284483 C18:0 chain + 0.837082 1-phosphatidyl-1D-myo-inositol backbone + 0.254413 C16:1 chain | cytoplasm | - | - | -
PI 3-P phosphatase (1-18:0, 2-16:1), cytoplasm | H2O + 1-phosphatidyl-1D-myo-inositol 3-phosphate (1-18:0, 2-16:1) -> phosphate + 1-phosphatidyl-1D-myo-inositol (1-18:0, 2-16:1) | cytoplasm | - | INP52 [YNL106C] | -
PI 3-P phosphatase (1-18:0, 2-16:1), cytoplasm | H2O + 1-phosphatidyl-1D-myo-inositol 3-phosphate (1-18:0, 2-16:1) -> phosphate + 1-phosphatidyl-1D-myo-inositol (1-18:0, 2-16:1) | cytoplasm | - | INP53 [YOR109W] | -
PI 3,5-P2 phosphatase (1-18:0, 2-16:1), cytoplasm | H2O + 1-phosphatidyl-1D-myo-inositol 3,5-bisphosphate (1-18:0, 2-16:1) -> phosphate + 1-phosphatidyl-1D-myo-inositol 3-phosphate (1-18:0, 2-16:1) | cytoplasm | - | INP53 [YOR109W] | -
PI 3,5-P2 phosphatase (1-18:1, 2-16:1), cytoplasm | H2O + 1-phosphatidyl-1D-myo-inositol 3,5-bisphosphate (1-18:1, 2-16:1) -> phosphate + 1-phosphatidyl-1D-myo-inositol 3-phosphate (1-18:1, 2-16:1) | cytoplasm | - | INP52 [YNL106C] | -
PI 3-P phosphatase (1-18:1, 2-16:1), cytoplasm | H2O + 1-phosphatidyl-1D-myo-inositol 3-phosphate (1-18:1, 2-16:1) -> phosphate + 1-phosphatidyl-1D-myo-inositol (1-18:1, 2-16:1) | cytoplasm | - | YMR1 [YJR110W] | -
1-phosphatidyl-1D-myo-inositol (1-18:1, 2-16:1) [cytoplasm] SLIME rxn | 1-phosphatidyl-1D-myo-inositol (1-18:1, 2-16:1) -> 0.835066 1-phosphatidyl-1D-myo-inositol backbone + 0.254413 C16:1 chain + 0.282467 C18:1 chain | cytoplasm | - | - | -
PI 3-P phosphatase (1-18:1, 2-16:1), cytoplasm | H2O + 1-phosphatidyl-1D-myo-inositol 3-phosphate (1-18:1, 2-16:1) -> phosphate + 1-phosphatidyl-1D-myo-inositol (1-18:1, 2-16:1) | cytoplasm | - | INP52 [YNL106C] | -
PI 3-P phosphatase (1-18:1, 2-16:1), cytoplasm | H2O + 1-phosphatidyl-1D-myo-inositol 3-phosphate (1-18:1, 2-16:1) -> phosphate + 1-phosphatidyl-1D-myo-inositol (1-18:1, 2-16:1) | cytoplasm | - | INP53 [YOR109W] | -
PI 3,5-P2 phosphatase (1-18:1, 2-16:1), cytoplasm | H2O + 1-phosphatidyl-1D-myo-inositol 3,5-bisphosphate (1-18:1, 2-16:1) -> phosphate + 1-phosphatidyl-1D-myo-inositol 3-phosphate (1-18:1, 2-16:1) | cytoplasm | - | INP53 [YOR109W] | -
PI 3,5-P2 phosphatase (1-16:0, 2-18:1), cytoplasm | H2O + 1-phosphatidyl-1D-myo-inositol 3,5-bisphosphate (1-16:0, 2-18:1) -> phosphate + 1-phosphatidyl-1D-myo-inositol 3-phosphate (1-16:0, 2-18:1) | cytoplasm | - | INP52 [YNL106C] | -
PI 3-P phosphatase (1-16:0, 2-18:1), cytoplasm | H2O + 1-phosphatidyl-1D-myo-inositol 3-phosphate (1-16:0, 2-18:1) -> phosphate + 1-phosphatidyl-1D-myo-inositol (1-16:0, 2-18:1) | cytoplasm | - | YMR1 [YJR110W] | -
1-phosphatidyl-1D-myo-inositol (1-16:0, 2-18:1) [cytoplasm] SLIME rxn | 1-phosphatidyl-1D-myo-inositol (1-16:0, 2-18:1) -> 0.837082 1-phosphatidyl-1D-myo-inositol backbone + 0.256429 C16:0 chain + 0.282467 C18:1 chain | cytoplasm | - | - | -
PI 3-P phosphatase (1-16:0, 2-18:1), cytoplasm | H2O + 1-phosphatidyl-1D-myo-inositol 3-phosphate (1-16:0, 2-18:1) -> phosphate + 1-phosphatidyl-1D-myo-inositol (1-16:0, 2-18:1) | cytoplasm | - | INP52 [YNL106C] | -
PI 3-P phosphatase (1-16:0, 2-18:1), cytoplasm | H2O + 1-phosphatidyl-1D-myo-inositol 3-phosphate (1-16:0, 2-18:1) -> phosphate + 1-phosphatidyl-1D-myo-inositol (1-16:0, 2-18:1) | cytoplasm | - | INP53 [YOR109W] | -
PI 3,5-P2 phosphatase (1-16:0, 2-18:1), cytoplasm | H2O + 1-phosphatidyl-1D-myo-inositol 3,5-bisphosphate (1-16:0, 2-18:1) -> phosphate + 1-phosphatidyl-1D-myo-inositol 3-phosphate (1-16:0, 2-18:1) | cytoplasm | - | INP53 [YOR109W] | -
PI 3,5-P2 phosphatase (1-16:1, 2-18:1), cytoplasm | H2O + 1-phosphatidyl-1D-myo-inositol 3,5-bisphosphate (1-16:1, 2-18:1) -> phosphate + 1-phosphatidyl-1D-myo-inositol 3-phosphate (1-16:1, 2-18:1) | cytoplasm | - | INP52 [YNL106C] | -
PI 3-P phosphatase (1-16:1, 2-18:1), cytoplasm | H2O + 1-phosphatidyl-1D-myo-inositol 3-phosphate (1-16:1, 2-18:1) -> phosphate + 1-phosphatidyl-1D-myo-inositol (1-16:1, 2-18:1) | cytoplasm | - | YMR1 [YJR110W] | -
1-phosphatidyl-1D-myo-inositol (1-16:1, 2-18:1) [cytoplasm] SLIME rxn | 1-phosphatidyl-1D-myo-inositol (1-16:1, 2-18:1) -> 0.835066 1-phosphatidyl-1D-myo-inositol backbone + 0.254413 C16:1 chain + 0.282467 C18:1 chain | cytoplasm | - | - | -
PI 3-P phosphatase (1-16:1, 2-18:1), cytoplasm | H2O + 1-phosphatidyl-1D-myo-inositol 3-phosphate (1-16:1, 2-18:1) -> phosphate + 1-phosphatidyl-1D-myo-inositol (1-16:1, 2-18:1) | cytoplasm | - | INP52 [YNL106C] | -
PI 3-P phosphatase (1-16:1, 2-18:1), cytoplasm | H2O + 1-phosphatidyl-1D-myo-inositol 3-phosphate (1-16:1, 2-18:1) -> phosphate + 1-phosphatidyl-1D-myo-inositol (1-16:1, 2-18:1) | cytoplasm | - | INP53 [YOR109W] | -
PI 3,5-P2 phosphatase (1-16:1, 2-18:1), cytoplasm | H2O + 1-phosphatidyl-1D-myo-inositol 3,5-bisphosphate (1-16:1, 2-18:1) -> phosphate + 1-phosphatidyl-1D-myo-inositol 3-phosphate (1-16:1, 2-18:1) | cytoplasm | - | INP53 [YOR109W] | -
PI 3,5-P2 phosphatase (1-18:0, 2-18:1), cytoplasm | H2O + 1-phosphatidyl-1D-myo-inositol 3,5-bisphosphate (1-18:0, 2-18:1) -> phosphate + 1-phosphatidyl-1D-myo-inositol 3-phosphate (1-18:0, 2-18:1) | cytoplasm | - | INP52 [YNL106C] | -
PI 3-P phosphatase (1-18:0, 2-18:1), cytoplasm | H2O + 1-phosphatidyl-1D-myo-inositol 3-phosphate (1-18:0, 2-18:1) -> phosphate + 1-phosphatidyl-1D-myo-inositol (1-18:0, 2-18:1) | cytoplasm | - | YMR1 [YJR110W] | -
1-phosphatidyl-1D-myo-inositol (1-18:0, 2-18:1) [cytoplasm] SLIME rxn | 1-phosphatidyl-1D-myo-inositol (1-18:0, 2-18:1) -> 0.284483 C18:0 chain + 0.865136 1-phosphatidyl-1D-myo-inositol backbone + 0.282467 C18:1 chain | cytoplasm | - | - | -
PI 3-P phosphatase (1-18:0, 2-18:1), cytoplasm | H2O + 1-phosphatidyl-1D-myo-inositol 3-phosphate (1-18:0, 2-18:1) -> phosphate + 1-phosphatidyl-1D-myo-inositol (1-18:0, 2-18:1) | cytoplasm | - | INP52 [YNL106C] | -
PI 3-P phosphatase (1-18:0, 2-18:1), cytoplasm | H2O + 1-phosphatidyl-1D-myo-inositol 3-phosphate (1-18:0, 2-18:1) -> phosphate + 1-phosphatidyl-1D-myo-inositol (1-18:0, 2-18:1) | cytoplasm | - | INP53 [YOR109W] | -
PI 3,5-P2 phosphatase (1-18:0, 2-18:1), cytoplasm | H2O + 1-phosphatidyl-1D-myo-inositol 3,5-bisphosphate (1-18:0, 2-18:1) -> phosphate + 1-phosphatidyl-1D-myo-inositol 3-phosphate (1-18:0, 2-18:1) | cytoplasm | - | INP53 [YOR109W] | -
PI 3,5-P2 phosphatase (1-18:1, 2-18:1), cytoplasm | H2O + 1-phosphatidyl-1D-myo-inositol 3,5-bisphosphate (1-18:1, 2-18:1) -> phosphate + 1-phosphatidyl-1D-myo-inositol 3-phosphate (1-18:1, 2-18:1) | cytoplasm | - | INP52 [YNL106C] | -
PI 3-P phosphatase (1-18:1, 2-18:1), cytoplasm | H2O + 1-phosphatidyl-1D-myo-inositol 3-phosphate (1-18:1, 2-18:1) -> phosphate + 1-phosphatidyl-1D-myo-inositol (1-18:1, 2-18:1) | cytoplasm | - | YMR1 [YJR110W] | -
1-phosphatidyl-1D-myo-inositol (1-18:1, 2-18:1) [cytoplasm] SLIME rxn | 1-phosphatidyl-1D-myo-inositol (1-18:1, 2-18:1) -> 0.86312 1-phosphatidyl-1D-myo-inositol backbone + 0.564934 C18:1 chain | cytoplasm | - | - | -
PI 3-P phosphatase (1-18:1, 2-18:1), cytoplasm | H2O + 1-phosphatidyl-1D-myo-inositol 3-phosphate (1-18:1, 2-18:1) -> phosphate + 1-phosphatidyl-1D-myo-inositol (1-18:1, 2-18:1) | cytoplasm | - | INP52 [YNL106C] | -
PI 3-P phosphatase (1-18:1, 2-18:1), cytoplasm | H2O + 1-phosphatidyl-1D-myo-inositol 3-phosphate (1-18:1, 2-18:1) -> phosphate + 1-phosphatidyl-1D-myo-inositol (1-18:1, 2-18:1) | cytoplasm | - | INP53 [YOR109W] | -
PI 3,5-P2 phosphatase (1-18:1, 2-18:1), cytoplasm | H2O + 1-phosphatidyl-1D-myo-inositol 3,5-bisphosphate (1-18:1, 2-18:1) -> phosphate + 1-phosphatidyl-1D-myo-inositol 3-phosphate (1-18:1, 2-18:1) | cytoplasm | - | INP53 [YOR109W] | -
PI 4,5-P2 phosphatase (1-16:0, 2-16:1), cytoplasm | H2O + 1-phosphatidyl-1D-myo-inositol 4,5-bisphosphate (1-16:0, 2-16:1) -> phosphate + 1-phosphatidyl-1D-myo-inositol 4-phosphate (1-16:0, 2-16:1) | cytoplasm | - | INP51 [YIL002C] | -
PI 4-P phosphatase (1-16:0, 2-16:1), cytoplasm | H2O + 1-phosphatidyl-1D-myo-inositol 4-phosphate (1-16:0, 2-16:1) -> phosphate + 1-phosphatidyl-1D-myo-inositol (1-16:0, 2-16:1) | cytoplasm | - | INP52 [YNL106C] | -
PI 4-P phosphatase (1-16:0, 2-16:1), cytoplasm | H2O + 1-phosphatidyl-1D-myo-inositol 4-phosphate (1-16:0, 2-16:1) -> phosphate + 1-phosphatidyl-1D-myo-inositol (1-16:0, 2-16:1) | cytoplasm | - | INP53 [YOR109W] | -
PI 4,5-P2 phosphatase (1-16:0, 2-16:1), cytoplasm | H2O + 1-phosphatidyl-1D-myo-inositol 4,5-bisphosphate (1-16:0, 2-16:1) -> phosphate + 1-phosphatidyl-1D-myo-inositol 4-phosphate (1-16:0, 2-16:1) | cytoplasm | - | INP52 [YNL106C] | -
PI 4,5-P2 phosphatase (1-16:0, 2-16:1), cytoplasm | H2O + 1-phosphatidyl-1D-myo-inositol 4,5-bisphosphate (1-16:0, 2-16:1) -> phosphate + 1-phosphatidyl-1D-myo-inositol 4-phosphate (1-16:0, 2-16:1) | cytoplasm | - | INP53 [YOR109W] | -
PI 4,5-P2 phosphatase (1-16:1, 2-16:1), cytoplasm | H2O + 1-phosphatidyl-1D-myo-inositol 4,5-bisphosphate (1-16:1, 2-16:1) -> phosphate + 1-phosphatidyl-1D-myo-inositol 4-phosphate (1-16:1, 2-16:1) | cytoplasm | - | INP51 [YIL002C] | -
PI 4-P phosphatase (1-16:1, 2-16:1), cytoplasm | H2O + 1-phosphatidyl-1D-myo-inositol 4-phosphate (1-16:1, 2-16:1) -> phosphate + 1-phosphatidyl-1D-myo-inositol (1-16:1, 2-16:1) | cytoplasm | - | INP52 [YNL106C] | -
PI 4-P phosphatase (1-16:1, 2-16:1), cytoplasm | H2O + 1-phosphatidyl-1D-myo-inositol 4-phosphate (1-16:1, 2-16:1) -> phosphate + 1-phosphatidyl-1D-myo-inositol (1-16:1, 2-16:1) | cytoplasm | - | INP53 [YOR109W] | -
PI 4,5-P2 phosphatase (1-16:1, 2-16:1), cytoplasm | H2O + 1-phosphatidyl-1D-myo-inositol 4,5-bisphosphate (1-16:1, 2-16:1) -> phosphate + 1-phosphatidyl-1D-myo-inositol 4-phosphate (1-16:1, 2-16:1) | cytoplasm | - | INP52 [YNL106C] | -
PI 4,5-P2 phosphatase (1-16:1, 2-16:1), cytoplasm | H2O + 1-phosphatidyl-1D-myo-inositol 4,5-bisphosphate (1-16:1, 2-16:1) -> phosphate + 1-phosphatidyl-1D-myo-inositol 4-phosphate (1-16:1, 2-16:1) | cytoplasm | - | INP53 [YOR109W] | -
PI 4,5-P2 phosphatase (1-18:0, 2-16:1), cytoplasm | H2O + 1-phosphatidyl-1D-myo-inositol 4,5-bisphosphate (1-18:0, 2-16:1) -> phosphate + 1-phosphatidyl-1D-myo-inositol 4-phosphate (1-18:0, 2-16:1) | cytoplasm | - | INP51 [YIL002C] | -
PI 4-P phosphatase (1-18:0, 2-16:1), cytoplasm | H2O + 1-phosphatidyl-1D-myo-inositol 4-phosphate (1-18:0, 2-16:1) -> phosphate + 1-phosphatidyl-1D-myo-inositol (1-18:0, 2-16:1) | cytoplasm | - | INP52 [YNL106C] | -
PI 4-P phosphatase (1-18:0, 2-16:1), cytoplasm | H2O + 1-phosphatidyl-1D-myo-inositol 4-phosphate (1-18:0, 2-16:1) -> phosphate + 1-phosphatidyl-1D-myo-inositol (1-18:0, 2-16:1) | cytoplasm | - | INP53 [YOR109W] | -
PI 4,5-P2 phosphatase (1-18:0, 2-16:1), cytoplasm | H2O + 1-phosphatidyl-1D-myo-inositol 4,5-bisphosphate (1-18:0, 2-16:1) -> phosphate + 1-phosphatidyl-1D-myo-inositol 4-phosphate (1-18:0, 2-16:1) | cytoplasm | - | INP52 [YNL106C] | -
PI 4,5-P2 phosphatase (1-18:0, 2-16:1), cytoplasm | H2O + 1-phosphatidyl-1D-myo-inositol 4,5-bisphosphate (1-18:0, 2-16:1) -> phosphate + 1-phosphatidyl-1D-myo-inositol 4-phosphate (1-18:0, 2-16:1) | cytoplasm | - | INP53 [YOR109W] | -
PI 4,5-P2 phosphatase (1-18:1, 2-16:1), cytoplasm | H2O + 1-phosphatidyl-1D-myo-inositol 4,5-bisphosphate (1-18:1, 2-16:1) -> phosphate + 1-phosphatidyl-1D-myo-inositol 4-phosphate (1-18:1, 2-16:1) | cytoplasm | - | INP51 [YIL002C] | -
PI 4-P phosphatase (1-18:1, 2-16:1), cytoplasm | H2O + 1-phosphatidyl-1D-myo-inositol 4-phosphate (1-18:1, 2-16:1) -> phosphate + 1-phosphatidyl-1D-myo-inositol (1-18:1, 2-16:1) | cytoplasm | - | INP52 [YNL106C] | -
PI 4-P phosphatase (1-18:1, 2-16:1), cytoplasm | H2O + 1-phosphatidyl-1D-myo-inositol 4-phosphate (1-18:1, 2-16:1) -> phosphate + 1-phosphatidyl-1D-myo-inositol (1-18:1, 2-16:1) | cytoplasm | - | INP53 [YOR109W] | -
PI 4,5-P2 phosphatase (1-18:1, 2-16:1), cytoplasm | H2O + 1-phosphatidyl-1D-myo-inositol 4,5-bisphosphate (1-18:1, 2-16:1) -> phosphate + 1-phosphatidyl-1D-myo-inositol 4-phosphate (1-18:1, 2-16:1) | cytoplasm | - | INP52 [YNL106C] | -
PI 4,5-P2 phosphatase (1-18:1, 2-16:1), cytoplasm | H2O + 1-phosphatidyl-1D-myo-inositol 4,5-bisphosphate (1-18:1, 2-16:1) -> phosphate + 1-phosphatidyl-1D-myo-inositol 4-phosphate (1-18:1, 2-16:1) | cytoplasm | - | INP53 [YOR109W] | -
PI 4,5-P2 phosphatase (1-16:0, 2-18:1), cytoplasm | H2O + 1-phosphatidyl-1D-myo-inositol 4,5-bisphosphate (1-16:0, 2-18:1) -> phosphate + 1-phosphatidyl-1D-myo-inositol 4-phosphate (1-16:0, 2-18:1) | cytoplasm | - | INP51 [YIL002C] | -
PI 4-P phosphatase (1-16:0, 2-18:1), cytoplasm | H2O + 1-phosphatidyl-1D-myo-inositol 4-phosphate (1-16:0, 2-18:1) -> phosphate + 1-phosphatidyl-1D-myo-inositol (1-16:0, 2-18:1) | cytoplasm | - | INP52 [YNL106C] | -
PI 4-P phosphatase (1-16:0, 2-18:1), cytoplasm | H2O + 1-phosphatidyl-1D-myo-inositol 4-phosphate (1-16:0, 2-18:1) -> phosphate + 1-phosphatidyl-1D-myo-inositol (1-16:0, 2-18:1) | cytoplasm | - | INP53 [YOR109W] | -
PI 4,5-P2 phosphatase (1-16:0, 2-18:1), cytoplasm | H2O + 1-phosphatidyl-1D-myo-inositol 4,5-bisphosphate (1-16:0, 2-18:1) -> phosphate + 1-phosphatidyl-1D-myo-inositol 4-phosphate (1-16:0, 2-18:1) | cytoplasm | - | INP52 [YNL106C] | -
PI 4,5-P2 phosphatase (1-16:0, 2-18:1), cytoplasm | H2O + 1-phosphatidyl-1D-myo-inositol 4,5-bisphosphate (1-16:0, 2-18:1) -> phosphate + 1-phosphatidyl-1D-myo-inositol 4-phosphate (1-16:0, 2-18:1) | cytoplasm | - | INP53 [YOR109W] | -
PI 4,5-P2 phosphatase (1-16:1, 2-18:1), cytoplasm | H2O + 1-phosphatidyl-1D-myo-inositol 4,5-bisphosphate (1-16:1, 2-18:1) -> phosphate + 1-phosphatidyl-1D-myo-inositol 4-phosphate (1-16:1, 2-18:1) | cytoplasm | - | INP51 [YIL002C] | -
PI 4-P phosphatase (1-16:1, 2-18:1), cytoplasm | H2O + 1-phosphatidyl-1D-myo-inositol 4-phosphate (1-16:1, 2-18:1) -> phosphate + 1-phosphatidyl-1D-myo-inositol (1-16:1, 2-18:1) | cytoplasm | - | INP52 [YNL106C] | -
PI 4-P phosphatase (1-16:1, 2-18:1), cytoplasm | H2O + 1-phosphatidyl-1D-myo-inositol 4-phosphate (1-16:1, 2-18:1) -> phosphate + 1-phosphatidyl-1D-myo-inositol (1-16:1, 2-18:1) | cytoplasm | - | INP53 [YOR109W] | -
PI 4,5-P2 phosphatase (1-16:1, 2-18:1), cytoplasm | H2O + 1-phosphatidyl-1D-myo-inositol 4,5-bisphosphate (1-16:1, 2-18:1) -> phosphate + 1-phosphatidyl-1D-myo-inositol 4-phosphate (1-16:1, 2-18:1) | cytoplasm | - | INP52 [YNL106C] | -
PI 4,5-P2 phosphatase (1-16:1, 2-18:1), cytoplasm | H2O + 1-phosphatidyl-1D-myo-inositol 4,5-bisphosphate (1-16:1, 2-18:1) -> phosphate + 1-phosphatidyl-1D-myo-inositol 4-phosphate (1-16:1, 2-18:1) | cytoplasm | - | INP53 [YOR109W] | -
PI 4,5-P2 phosphatase (1-18:0, 2-18:1), cytoplasm | H2O + 1-phosphatidyl-1D-myo-inositol 4,5-bisphosphate (1-18:0, 2-18:1) -> phosphate + 1-phosphatidyl-1D-myo-inositol 4-phosphate (1-18:0, 2-18:1) | cytoplasm | - | INP51 [YIL002C] | -
PI 4-P phosphatase (1-18:0, 2-18:1), cytoplasm | H2O + 1-phosphatidyl-1D-myo-inositol 4-phosphate (1-18:0, 2-18:1) -> phosphate + 1-phosphatidyl-1D-myo-inositol (1-18:0, 2-18:1) | cytoplasm | - | INP52 [YNL106C] | -
PI 4-P phosphatase (1-18:0, 2-18:1), cytoplasm | H2O + 1-phosphatidyl-1D-myo-inositol 4-phosphate (1-18:0, 2-18:1) -> phosphate + 1-phosphatidyl-1D-myo-inositol (1-18:0, 2-18:1) | cytoplasm | - | INP53 [YOR109W] | -
PI 4,5-P2 phosphatase (1-18:0, 2-18:1), cytoplasm | H2O + 1-phosphatidyl-1D-myo-inositol 4,5-bisphosphate (1-18:0, 2-18:1) -> phosphate + 1-phosphatidyl-1D-myo-inositol 4-phosphate (1-18:0, 2-18:1) | cytoplasm | - | INP52 [YNL106C] | -
PI 4,5-P2 phosphatase (1-18:0, 2-18:1), cytoplasm | H2O + 1-phosphatidyl-1D-myo-inositol 4,5-bisphosphate (1-18:0, 2-18:1) -> phosphate + 1-phosphatidyl-1D-myo-inositol 4-phosphate (1-18:0, 2-18:1) | cytoplasm | - | INP53 [YOR109W] | -
PI 4,5-P2 phosphatase (1-18:1, 2-18:1), cytoplasm | H2O + 1-phosphatidyl-1D-myo-inositol 4,5-bisphosphate (1-18:1, 2-18:1) -> phosphate + 1-phosphatidyl-1D-myo-inositol 4-phosphate (1-18:1, 2-18:1) | cytoplasm | - | INP51 [YIL002C] | -
PI 4-P phosphatase (1-18:1, 2-18:1), cytoplasm | H2O + 1-phosphatidyl-1D-myo-inositol 4-phosphate (1-18:1, 2-18:1) -> phosphate + 1-phosphatidyl-1D-myo-inositol (1-18:1, 2-18:1) | cytoplasm | - | INP52 [YNL106C] | -
PI 4-P phosphatase (1-18:1, 2-18:1), cytoplasm | H2O + 1-phosphatidyl-1D-myo-inositol 4-phosphate (1-18:1, 2-18:1) -> phosphate + 1-phosphatidyl-1D-myo-inositol (1-18:1, 2-18:1) | cytoplasm | - | INP53 [YOR109W] | -
PI 4,5-P2 phosphatase (1-18:1, 2-18:1), cytoplasm | H2O + 1-phosphatidyl-1D-myo-inositol 4,5-bisphosphate (1-18:1, 2-18:1) -> phosphate + 1-phosphatidyl-1D-myo-inositol 4-phosphate (1-18:1, 2-18:1) | cytoplasm | - | INP52 [YNL106C] | -
PI 4,5-P2 phosphatase (1-18:1, 2-18:1), cytoplasm | H2O + 1-phosphatidyl-1D-myo-inositol 4,5-bisphosphate (1-18:1, 2-18:1) -> phosphate + 1-phosphatidyl-1D-myo-inositol 4-phosphate (1-18:1, 2-18:1) | cytoplasm | - | INP53 [YOR109W] | -
PI 4,5-P2 phosphatase (1-16:0, 2-16:1), ER membrane | H2O + 1-phosphatidyl-1D-myo-inositol 4,5-bisphosphate (1-16:0, 2-16:1) -> phosphate + 1-phosphatidyl-1D-myo-inositol 4-phosphate (1-16:0, 2-16:1) | endoplasmic reticulum membrane | - | INP54 [YOL065C] | -
PI 4-P phosphatase (1-16:0, 2-16:1), ER membrane | H2O + 1-phosphatidyl-1D-myo-inositol 4-phosphate (1-16:0, 2-16:1) -> phosphate + 1-phosphatidyl-1D-myo-inositol (1-16:0, 2-16:1) | endoplasmic reticulum membrane | - | SAC1 [YKL212W] | -
PI 4,5-P2 phosphatase (1-16:1, 2-16:1), ER membrane | H2O + 1-phosphatidyl-1D-myo-inositol 4,5-bisphosphate (1-16:1, 2-16:1) -> phosphate + 1-phosphatidyl-1D-myo-inositol 4-phosphate (1-16:1, 2-16:1) | endoplasmic reticulum membrane | - | INP54 [YOL065C] | -
PI 4-P phosphatase (1-16:1, 2-16:1), ER membrane | H2O + 1-phosphatidyl-1D-myo-inositol 4-phosphate (1-16:1, 2-16:1) -> phosphate + 1-phosphatidyl-1D-myo-inositol (1-16:1, 2-16:1) | endoplasmic reticulum membrane | - | SAC1 [YKL212W] | -
PI 4,5-P2 phosphatase (1-18:0, 2-16:1), ER membrane | H2O + 1-phosphatidyl-1D-myo-inositol 4,5-bisphosphate (1-18:0, 2-16:1) -> phosphate + 1-phosphatidyl-1D-myo-inositol 4-phosphate (1-18:0, 2-16:1) | endoplasmic reticulum membrane | - | INP54 [YOL065C] | -
PI 4-P phosphatase (1-18:0, 2-16:1), ER membrane | H2O + 1-phosphatidyl-1D-myo-inositol 4-phosphate (1-18:0, 2-16:1) -> phosphate + 1-phosphatidyl-1D-myo-inositol (1-18:0, 2-16:1) | endoplasmic reticulum membrane | - | SAC1 [YKL212W] | -
PI 4,5-P2 phosphatase (1-18:1, 2-16:1), ER membrane | H2O + 1-phosphatidyl-1D-myo-inositol 4,5-bisphosphate (1-18:1, 2-16:1) -> phosphate + 1-phosphatidyl-1D-myo-inositol 4-phosphate (1-18:1, 2-16:1) | endoplasmic reticulum membrane | - | INP54 [YOL065C] | -
PI 4-P phosphatase (1-18:1, 2-16:1), ER membrane | H2O + 1-phosphatidyl-1D-myo-inositol 4-phosphate (1-18:1, 2-16:1) -> phosphate + 1-phosphatidyl-1D-myo-inositol (1-18:1, 2-16:1) | endoplasmic reticulum membrane | - | SAC1 [YKL212W] | -
PI 4,5-P2 phosphatase (1-16:0, 2-18:1), ER membrane | H2O + 1-phosphatidyl-1D-myo-inositol 4,5-bisphosphate (1-16:0, 2-18:1) -> phosphate + 1-phosphatidyl-1D-myo-inositol 4-phosphate (1-16:0, 2-18:1) | endoplasmic reticulum membrane | - | INP54 [YOL065C] | -
PI 4-P phosphatase (1-16:0, 2-18:1), ER membrane | H2O + 1-phosphatidyl-1D-myo-inositol 4-phosphate (1-16:0, 2-18:1) -> phosphate + 1-phosphatidyl-1D-myo-inositol (1-16:0, 2-18:1) | endoplasmic reticulum membrane | - | SAC1 [YKL212W] | -
PI 4,5-P2 phosphatase (1-16:1, 2-18:1), ER membrane | H2O + 1-phosphatidyl-1D-myo-inositol 4,5-bisphosphate (1-16:1, 2-18:1) -> phosphate + 1-phosphatidyl-1D-myo-inositol 4-phosphate (1-16:1, 2-18:1) | endoplasmic reticulum membrane | - | INP54 [YOL065C] | -
PI 4-P phosphatase (1-16:1, 2-18:1), ER membrane | H2O + 1-phosphatidyl-1D-myo-inositol 4-phosphate (1-16:1, 2-18:1) -> phosphate + 1-phosphatidyl-1D-myo-inositol (1-16:1, 2-18:1) | endoplasmic reticulum membrane | - | SAC1 [YKL212W] | -
PI 4,5-P2 phosphatase (1-18:0, 2-18:1), ER membrane | H2O + 1-phosphatidyl-1D-myo-inositol 4,5-bisphosphate (1-18:0, 2-18:1) -> phosphate + 1-phosphatidyl-1D-myo-inositol 4-phosphate (1-18:0, 2-18:1) | endoplasmic reticulum membrane | - | INP54 [YOL065C] | -
PI 4-P phosphatase (1-18:0, 2-18:1), ER membrane | H2O + 1-phosphatidyl-1D-myo-inositol 4-phosphate (1-18:0, 2-18:1) -> phosphate + 1-phosphatidyl-1D-myo-inositol (1-18:0, 2-18:1) | endoplasmic reticulum membrane | - | SAC1 [YKL212W] | -
PI 4,5-P2 phosphatase (1-18:1, 2-18:1), ER membrane | H2O + 1-phosphatidyl-1D-myo-inositol 4,5-bisphosphate (1-18:1, 2-18:1) -> phosphate + 1-phosphatidyl-1D-myo-inositol 4-phosphate (1-18:1, 2-18:1) | endoplasmic reticulum membrane | - | INP54 [YOL065C] | -
PI 4-P phosphatase (1-18:1, 2-18:1), ER membrane | H2O + 1-phosphatidyl-1D-myo-inositol 4-phosphate (1-18:1, 2-18:1) -> phosphate + 1-phosphatidyl-1D-myo-inositol (1-18:1, 2-18:1) | endoplasmic reticulum membrane | - | SAC1 [YKL212W] | -
lysoPA phosphatase (16:0), cytoplasm | H2O + 1-acyl-sn-glycerol 3-phosphate (16:0) -> phosphate + 1-monoglyceride (16:0) | cytoplasm | - | PHM8 [YER037W] | -
lysoPA phosphatase (16:1), cytoplasm | H2O + 1-acyl-sn-glycerol 3-phosphate (16:1) -> phosphate + 1-monoglyceride (16:1) | cytoplasm | - | PHM8 [YER037W] | -
lysoPA phosphatase (18:0), cytoplasm | H2O + 1-acyl-sn-glycerol 3-phosphate (18:0) -> phosphate + 1-monoglyceride (18:0) | cytoplasm | - | PHM8 [YER037W] | -
lysoPA phosphatase (18:1), cytoplasm | H2O + 1-acyl-sn-glycerol 3-phosphate (18:1) -> phosphate + 1-monoglyceride (18:1) | cytoplasm | - | PHM8 [YER037W] | -
lysoPA phosphatase (16:0), vacuolar membrane | H2O + 1-acyl-sn-glycerol 3-phosphate (16:0) -> phosphate + 1-monoglyceride (16:0) | vacuolar membrane | - | DPP1 [YDR284C] | -
lysoPA phosphatase (16:1), vacuolar membrane | H2O + 1-acyl-sn-glycerol 3-phosphate (16:1) -> phosphate + 1-monoglyceride (16:1) | vacuolar membrane | - | DPP1 [YDR284C] | -
lysoPA phosphatase (18:0), vacuolar membrane | H2O + 1-acyl-sn-glycerol 3-phosphate (18:0) -> phosphate + 1-monoglyceride (18:0) | vacuolar membrane | - | DPP1 [YDR284C] | -
lysoPA phosphatase (18:1), vacuolar membrane | H2O + 1-acyl-sn-glycerol 3-phosphate (18:1) -> phosphate + 1-monoglyceride (18:1) | vacuolar membrane | - | DPP1 [YDR284C] | -
lysoPA phosphatase (16:0), Golgi membrane | H2O + 1-acyl-sn-glycerol 3-phosphate (16:0) -> phosphate + 1-monoglyceride (16:0) | Golgi membrane | - | LPP1 [YDR503C] | -
lysoPA phosphatase (16:1), Golgi membrane | H2O + 1-acyl-sn-glycerol 3-phosphate (16:1) -> phosphate + 1-monoglyceride (16:1) | Golgi membrane | - | LPP1 [YDR503C] | -
lysoPA phosphatase (18:0), Golgi membrane | H2O + 1-acyl-sn-glycerol 3-phosphate (18:0) -> phosphate + 1-monoglyceride (18:0) | Golgi membrane | - | LPP1 [YDR503C] | -
lysoPA phosphatase (18:1), Golgi membrane | H2O + 1-acyl-sn-glycerol 3-phosphate (18:1) -> phosphate + 1-monoglyceride (18:1) | Golgi membrane | - | LPP1 [YDR503C] | -
ergosteryl ester hydrolase (16:1), lipid particle | ergosteryl palmitoleate + H2O -> ergosterol + H+ + palmitoleate | lipid particle | - | TGL1 [YKL140W] | -
fatty-acid--CoA ligase (hexadecenoate), lipid particle | CoA + ATP + palmitoleate -> diphosphate + AMP + palmitoleoyl-CoA(4-) | lipid particle | - | FAA4 [YMR246W] | -
fatty-acid--CoA ligase (hexadecenoate), lipid particle | diphosphate + AMP + palmitoleoyl-CoA(4-) -> CoA + ATP + palmitoleate | lipid particle | - | FAA4 [YMR246W] | -
fatty-acid--CoA ligase (hexadecenoate), lipid particle | CoA + ATP + palmitoleate -> diphosphate + AMP + palmitoleoyl-CoA(4-) | lipid particle | - | FAA1 [YOR317W] | -
fatty-acid--CoA ligase (hexadecenoate), lipid particle | diphosphate + AMP + palmitoleoyl-CoA(4-) -> CoA + ATP + palmitoleate | lipid particle | - | FAA1 [YOR317W] | -
glycerol-3-phosphate acyltransferase (16:1), lipid particle | palmitoleoyl-CoA(4-) + glycerol 3-phosphate -> CoA + 1-acyl-sn-glycerol 3-phosphate (16:1) | lipid particle | - | GPT2 [YKR067W] | -
1-acyl-sn-glycerol-3-phosphate acyltransferase (1-16:1, 2-18:1), lipid particle | oleoyl-CoA + 1-acyl-sn-glycerol 3-phosphate (16:1) -> CoA + phosphatidate (1-16:1, 2-18:1) | lipid particle | - | SLC1 [YDL052C] | -
1-acyl-sn-glycerol-3-phosphate acyltransferase (1-16:1, 2-18:1), lipid particle | oleoyl-CoA + 1-acyl-sn-glycerol 3-phosphate (16:1) -> CoA + phosphatidate (1-16:1, 2-18:1) | lipid particle | - | TGL4 [YKR089C] | -
1-acyl-sn-glycerol-3-phosphate acyltransferase (1-16:1, 2-18:1), lipid particle | oleoyl-CoA + 1-acyl-sn-glycerol 3-phosphate (16:1) -> CoA + phosphatidate (1-16:1, 2-18:1) | lipid particle | - | TGL5 [YOR081C] | -
dihydroxyacetone phosphate acyltransferase (16:1), lipid particle | palmitoleoyl-CoA(4-) + dihydroxyacetone phosphate -> CoA + acylglycerone phosphate (16:1) | lipid particle | - | GPT2 [YKR067W] | -
acyl dhap reductase (16:1), lipid particle | H+ + acylglycerone phosphate (16:1) + NADPH -> 1-acyl-sn-glycerol 3-phosphate (16:1) + NADP(+) | lipid particle | - | AYR1 [YIL124W] | -
diacylglycerol acyltransferase (1-16:0, 2-16:1, 3-16:1), lipid particle | palmitoleoyl-CoA(4-) + diglyceride (1-16:0, 2-16:1) -> CoA + triglyceride (1-16:0, 2-16:1, 3-16:1) | lipid particle | - | DGA1 [YOR245C] | -
TAG lipase (1-16:0, 2-16:1, 3-16:1), lipid particle | triglyceride (1-16:0, 2-16:1, 3-16:1) + H2O -> H+ + palmitoleate + diglyceride (1-16:0, 2-16:1) | lipid particle | - | LDH1 [YBR204C] | -
diacylglycerol acyltransferase (1-16:0, 2-16:1, 3-16:0), lipid particle | palmitoyl-CoA + diglyceride (1-16:0, 2-16:1) -> CoA + triglyceride (1-16:0, 2-16:1, 3-16:0) | lipid particle | - | DGA1 [YOR245C] | -
TAG lipase (1-16:0, 2-16:1, 3-16:0), lipid particle | triglyceride (1-16:0, 2-16:1, 3-16:0) + H2O -> H+ + palmitate + diglyceride (1-16:0, 2-16:1) | lipid particle | - | LDH1 [YBR204C] | -
fatty-acid--CoA ligase (hexadecanoate), lipid particle | CoA + ATP + palmitate -> diphosphate + AMP + palmitoyl-CoA | lipid particle | - | FAA4 [YMR246W] | -
fatty-acid--CoA ligase (hexadecanoate), lipid particle | diphosphate + AMP + palmitoyl-CoA -> CoA + ATP + palmitate | lipid particle | - | FAA4 [YMR246W] | -
fatty-acid--CoA ligase (hexadecanoate), lipid particle | CoA + ATP + palmitate -> diphosphate + AMP + palmitoyl-CoA | lipid particle | - | FAA1 [YOR317W] | -
fatty-acid--CoA ligase (hexadecanoate), lipid particle | diphosphate + AMP + palmitoyl-CoA -> CoA + ATP + palmitate | lipid particle | - | FAA1 [YOR317W] | -
glycerol-3-phosphate acyltransferase (16:0), lipid particle | palmitoyl-CoA + glycerol 3-phosphate -> CoA + 1-acyl-sn-glycerol 3-phosphate (16:0) | lipid particle | - | GPT2 [YKR067W] | -
1-acyl-sn-glycerol-3-phosphate acyltransferase (1-16:0, 2-18:1), lipid particle | oleoyl-CoA + 1-acyl-sn-glycerol 3-phosphate (16:0) -> CoA + phosphatidate (1-16:0, 2-18:1) | lipid particle | - | SLC1 [YDL052C] | -
1-acyl-sn-glycerol-3-phosphate acyltransferase (1-16:0, 2-18:1), lipid particle | oleoyl-CoA + 1-acyl-sn-glycerol 3-phosphate (16:0) -> CoA + phosphatidate (1-16:0, 2-18:1) | lipid particle | - | TGL4 [YKR089C] | -
1-acyl-sn-glycerol-3-phosphate acyltransferase (1-16:0, 2-18:1), lipid particle | oleoyl-CoA + 1-acyl-sn-glycerol 3-phosphate (16:0) -> CoA + phosphatidate (1-16:0, 2-18:1) | lipid particle | - | TGL5 [YOR081C] | -
dihydroxyacetone phosphate acyltransferase (16:0), lipid particle | palmitoyl-CoA + dihydroxyacetone phosphate -> CoA + acylglycerone phosphate (16:0) | lipid particle | - | GPT2 [YKR067W] | -
acyl dhap reductase (16:0), lipid particle | H+ + acylglycerone phosphate (16:0) + NADPH -> 1-acyl-sn-glycerol 3-phosphate (16:0) + NADP(+) | lipid particle | - | AYR1 [YIL124W] | -
diacylglycerol acyltransferase (1-16:0, 2-18:1, 3-16:0), lipid particle | palmitoyl-CoA + diglyceride (1-16:0, 2-18:1) -> CoA + triglyceride (1-16:0, 2-18:1, 3-16:0) | lipid particle | - | DGA1 [YOR245C] | -
TAG lipase (1-16:0, 2-18:1, 3-16:0), lipid particle | triglyceride (1-16:0, 2-18:1, 3-16:0) + H2O -> H+ + palmitate + diglyceride (1-16:0, 2-18:1) | lipid particle | - | LDH1 [YBR204C] | -
diacylglycerol acyltransferase (1-16:0, 2-18:1, 3-16:1), lipid particle | palmitoleoyl-CoA(4-) + diglyceride (1-16:0, 2-18:1) -> CoA + triglyceride (1-16:0, 2-18:1, 3-16:1) | lipid particle | - | DGA1 [YOR245C] | -
TAG lipase (1-16:0, 2-18:1, 3-16:1), lipid particle | triglyceride (1-16:0, 2-18:1, 3-16:1) + H2O -> H+ + palmitoleate + diglyceride (1-16:0, 2-18:1) | lipid particle | - | LDH1 [YBR204C] | -
diacylglycerol acyltransferase (1-16:0, 2-18:1, 3-18:0), lipid particle | stearoyl-CoA + diglyceride (1-16:0, 2-18:1) -> CoA + triglyceride (1-16:0, 2-18:1, 3-18:0) | lipid particle | - | DGA1 [YOR245C] | -
TAG lipase (1-16:0, 2-18:1, 3-18:0), lipid particle | triglyceride (1-16:0, 2-18:1, 3-18:0) + H2O -> H+ + stearate + diglyceride (1-16:0, 2-18:1) | lipid particle | - | LDH1 [YBR204C] | -
fatty-acid--CoA ligase (octadecanoate), lipid particle | CoA + ATP + stearate -> diphosphate + AMP + stearoyl-CoA | lipid particle | - | FAA4 [YMR246W] | -
fatty-acid--CoA ligase (octadecanoate), lipid particle | diphosphate + AMP + stearoyl-CoA -> CoA + ATP + stearate | lipid particle | - | FAA4 [YMR246W] | -
fatty-acid--CoA ligase (octadecanoate), lipid particle | CoA + ATP + stearate -> diphosphate + AMP + stearoyl-CoA | lipid particle | - | FAA1 [YOR317W] | -
fatty-acid--CoA ligase (octadecanoate), lipid particle | diphosphate + AMP + stearoyl-CoA -> CoA + ATP + stearate | lipid particle | - | FAA1 [YOR317W] | -
glycerol-3-phosphate acyltransferase (18:0), lipid particle | stearoyl-CoA + glycerol 3-phosphate -> CoA + 1-acyl-sn-glycerol 3-phosphate (18:0) | lipid particle | - | GPT2 [YKR067W] | -
1-acyl-sn-glycerol-3-phosphate acyltransferase (1-18:0, 2-18:1), lipid particle | oleoyl-CoA + 1-acyl-sn-glycerol 3-phosphate (18:0) -> CoA + phosphatidate (1-18:0, 2-18:1) | lipid particle | - | SLC1 [YDL052C] | -
1-acyl-sn-glycerol-3-phosphate acyltransferase (1-18:0, 2-18:1), lipid particle | oleoyl-CoA + 1-acyl-sn-glycerol 3-phosphate (18:0) -> CoA + phosphatidate (1-18:0, 2-18:1) | lipid particle | - | TGL4 [YKR089C] | -
1-acyl-sn-glycerol-3-phosphate acyltransferase (1-18:0, 2-18:1), lipid particle | oleoyl-CoA + 1-acyl-sn-glycerol 3-phosphate (18:0) -> CoA + phosphatidate (1-18:0, 2-18:1) | lipid particle | - | TGL5 [YOR081C] | -
dihydroxyacetone phosphate acyltransferase (18:0), lipid particle | stearoyl-CoA + dihydroxyacetone phosphate -> CoA + acylglycerone phosphate (18:0) | lipid particle | - | GPT2 [YKR067W] | -
acyl dhap reductase (18:0), lipid particle | H+ + acylglycerone phosphate (18:0) + NADPH -> 1-acyl-sn-glycerol 3-phosphate (18:0) + NADP(+) | lipid particle | - | AYR1 [YIL124W] | -
diacylglycerol acyltransferase (1-16:0, 2-16:1, 3-18:0), lipid particle | stearoyl-CoA + diglyceride (1-16:0, 2-16:1) -> CoA + triglyceride (1-16:0, 2-16:1, 3-18:0) | lipid particle | - | DGA1 [YOR245C] | -
TAG lipase (1-16:0, 2-16:1, 3-18:0), lipid particle | triglyceride (1-16:0, 2-16:1, 3-18:0) + H2O -> H+ + stearate + diglyceride (1-16:0, 2-16:1) | lipid particle | - | LDH1 [YBR204C] | -
diacylglycerol acyltransferase (1-16:0, 2-16:1, 3-18:1), lipid particle | oleoyl-CoA + diglyceride (1-16:0, 2-16:1) -> CoA + triglyceride (1-16:0, 2-16:1, 3-18:1) | lipid particle | - | DGA1 [YOR245C] | -
TAG lipase (1-16:0, 2-16:1, 3-18:1), lipid particle | triglyceride (1-16:0, 2-16:1, 3-18:1) + H2O -> H+ + oleate + diglyceride (1-16:0, 2-16:1) | lipid particle | - | LDH1 [YBR204C] | -
fatty-acid--CoA ligase (octadecenoate), lipid particle | CoA + ATP + oleate -> diphosphate + AMP + oleoyl-CoA | lipid particle | - | FAA4 [YMR246W] | -
fatty-acid--CoA ligase (octadecenoate), lipid particle | diphosphate + AMP + oleoyl-CoA -> CoA + ATP + oleate | lipid particle | - | FAA4 [YMR246W] | -
fatty-acid--CoA ligase (octadecenoate), lipid particle | CoA + ATP + oleate -> diphosphate + AMP + oleoyl-CoA | lipid particle | - | FAA1 [YOR317W] | -
fatty-acid--CoA ligase (octadecenoate), lipid particle | diphosphate + AMP + oleoyl-CoA -> CoA + ATP + oleate | lipid particle | - | FAA1 [YOR317W] | -
glycerol-3-phosphate acyltransferase (18:1), lipid particle | oleoyl-CoA + glycerol 3-phosphate -> CoA + 1-acyl-sn-glycerol 3-phosphate (18:1) | lipid particle | - | GPT2 [YKR067W] | -
1-acyl-sn-glycerol-3-phosphate acyltransferase (1-18:1, 2-18:1), lipid particle | oleoyl-CoA + 1-acyl-sn-glycerol 3-phosphate (18:1) -> CoA + phosphatidate (1-18:1, 2-18:1) | lipid particle | - | SLC1 [YDL052C] | -
1-acyl-sn-glycerol-3-phosphate acyltransferase (1-18:1, 2-18:1), lipid particle | oleoyl-CoA + 1-acyl-sn-glycerol 3-phosphate (18:1) -> CoA + phosphatidate (1-18:1, 2-18:1) | lipid particle | - | TGL4 [YKR089C] | -
1-acyl-sn-glycerol-3-phosphate acyltransferase (1-18:1, 2-18:1), lipid particle | oleoyl-CoA + 1-acyl-sn-glycerol 3-phosphate (18:1) -> CoA + phosphatidate (1-18:1, 2-18:1) | lipid particle | - | TGL5 [YOR081C] | -
dihydroxyacetone phosphate acyltransferase (18:1), lipid particle | oleoyl-CoA + dihydroxyacetone phosphate -> CoA + acylglycerone phosphate (18:1) | lipid particle | - | GPT2 [YKR067W] | -
acyl dhap reductase (18:1), lipid particle | H+ + acylglycerone phosphate (18:1) + NADPH -> 1-acyl-sn-glycerol 3-phosphate (18:1) + NADP(+) | lipid particle | - | AYR1 [YIL124W] | -
diacylglycerol acyltransferase (1-16:0, 2-18:1, 3-18:1), lipid particle | oleoyl-CoA + diglyceride (1-16:0, 2-18:1) -> CoA + triglyceride (1-16:0, 2-18:1, 3-18:1) | lipid particle | - | DGA1 [YOR245C] | -
TAG lipase (1-16:0, 2-18:1, 3-18:1), lipid particle | triglyceride (1-16:0, 2-18:1, 3-18:1) + H2O -> H+ + oleate + diglyceride (1-16:0, 2-18:1) | lipid particle | - | LDH1 [YBR204C] | -